Pathway: Fatty acid biosynthesis - Jeongeupia sp. USM3
KEGG pathway jeu00061
Organism: Jeongeupia sp. USM3 (Prokaryotes > Bacteria > Betaproteobacteria > Jeongeupia)
Genes are placed on KEGG's reference pathway by orthology. The organism may not use every step.
Class: Metabolism > Lipid metabolism

Fatty acid biosynthesis, initiation (module M00082, complete in this genome):
1. Acetyl-CoA <=> Malonyl-CoA. ATP + Acetyl-CoA + HCO3- <=> ADP + Orthophosphate + Malonyl-CoA (R00742, EC 6.4.1.2). Catalysed by acetyl-CoA carboxylase, biotin carboxylase subunit: BJP62_16810; acetyl-CoA carboxylase carboxyl transferase subunit alpha: BJP62_01720; acetyl-CoA carboxylase carboxyl transferase subunit beta: BJP62_01255; acetyl-CoA carboxylase biotin carboxyl carrier protein: BJP62_16815.
2. Malonyl-CoA => Malonyl-[acyl-carrier protein]. Malonyl-CoA + Acyl-carrier protein <=> CoA + Malonyl-[acyl-carrier protein] (R01626, EC 2.3.1.39). Catalysed by [acyl-carrier-protein] S-malonyltransferase: BJP62_06805.
3. From the substrate of step 1: Acetyl-CoA => Acetyl-[acyl-carrier protein]. Reaction R01624. No gene is listed for this step.
4. Acetyl-[acyl-carrier protein] + Malonyl-[acyl-carrier protein] => Acetoacetyl-[acp]. Acetyl-[acyl-carrier protein] + Malonyl-[acyl-carrier protein] <=> Acetoacetyl-[acp] + CO2 + Acyl-carrier protein (R04355, EC 2.3.1.179, 2.3.1.41). Catalysed by 3-oxoacyl-[acyl-carrier-protein] synthase I: BJP62_13915; 3-oxoacyl-[acyl-carrier-protein] synthase II: BJP62_06790, BJP62_13900.
Alternative to steps 3-4: Acetyl-CoA + Malonyl-[acyl-carrier protein] => Acetoacetyl-[acp]. Acetyl-CoA + Malonyl-[acyl-carrier protein] <=> Acetoacetyl-[acp] + CoA + CO2 (R10707, EC 2.3.1.180). Catalysed by 3-oxoacyl-[acyl-carrier-protein] synthase III: BJP62_06810, BJP62_05745.

Further reactions:
Acetoacetyl-[acp] <=> (3R)-3-Hydroxybutanoyl-[acyl-carrier protein]. (3R)-3-Hydroxybutanoyl-[acyl-carrier protein] + NADP+ <=> Acetoacetyl-[acp] + NADPH + H+ (R04533, EC 1.1.1.100). Catalysed by 3-oxoacyl-[acyl-carrier protein] reductase: BJP62_03455, BJP62_04565, fabG (BJP62_06800), BJP62_13905.
But-2-enoyl-[acyl-carrier protein] <=> Butyryl-[acp]. Butyryl-[acp] + NAD+ <=> But-2-enoyl-[acyl-carrier protein] + NADH + H+ (R04429, EC 1.3.1.9). Catalysed by enoyl-[acyl-carrier protein] reductase I: BJP62_12255, BJP62_07590.
But-2-enoyl-[acyl-carrier protein] <=> Butyryl-[acp]. Butyryl-[acp] + NADP+ <=> But-2-enoyl-[acyl-carrier protein] + NADPH + H+ (R04430, EC 1.3.1.10). Catalysed by enoyl-[acyl-carrier protein] reductase I: BJP62_12255, BJP62_07590.
Butyryl-[acp] + Malonyl-[acyl-carrier protein] => 3-Oxohexanoyl-[acp]. Butyryl-[acp] + Malonyl-[acyl-carrier protein] <=> 3-Oxohexanoyl-[acp] + CO2 + Acyl-carrier protein (R04952, EC 2.3.1.179, 2.3.1.41). Catalysed by 3-oxoacyl-[acyl-carrier-protein] synthase I: BJP62_13915; 3-oxoacyl-[acyl-carrier-protein] synthase II: BJP62_06790, BJP62_13900.
3-Oxohexanoyl-[acp] <=> (3R)-3-Hydroxyhexanoyl-[acyl-carrier protein]. (3R)-3-Hydroxyhexanoyl-[acyl-carrier protein] + NADP+ <=> 3-Oxohexanoyl-[acp] + NADPH + H+ (R04953, EC 1.1.1.100). Catalysed by 3-oxoacyl-[acyl-carrier protein] reductase: BJP62_03455, BJP62_04565, fabG, BJP62_13905.
trans-Hex-2-enoyl-[acp] <=> Hexanoyl-[acp]. Hexanoyl-[acp] + NAD+ <=> trans-Hex-2-enoyl-[acp] + NADH + H+ (R04955, EC 1.3.1.9). Catalysed by enoyl-[acyl-carrier protein] reductase I: BJP62_12255, BJP62_07590.
trans-Hex-2-enoyl-[acp] <=> Hexanoyl-[acp]. Hexanoyl-[acp] + NADP+ <=> trans-Hex-2-enoyl-[acp] + NADPH + H+ (R04956, EC 1.3.1.10). Catalysed by enoyl-[acyl-carrier protein] reductase I: BJP62_12255, BJP62_07590.
Hexanoyl-[acp] + Malonyl-[acyl-carrier protein] => 3-Oxooctanoyl-[acp]. Hexanoyl-[acp] + Malonyl-[acyl-carrier protein] <=> 3-Oxooctanoyl-[acp] + CO2 + Acyl-carrier protein (R04957, EC 2.3.1.179, 2.3.1.41). Catalysed by 3-oxoacyl-[acyl-carrier-protein] synthase I: BJP62_13915; 3-oxoacyl-[acyl-carrier-protein] synthase II: BJP62_06790, BJP62_13900.
3-Oxooctanoyl-[acp] <=> (3R)-3-Hydroxyoctanoyl-[acyl-carrier protein]. (3R)-3-Hydroxyoctanoyl-[acyl-carrier protein] + NADP+ <=> 3-Oxooctanoyl-[acp] + NADPH + H+ (R04536, EC 1.1.1.100). Catalysed by 3-oxoacyl-[acyl-carrier protein] reductase: BJP62_03455, BJP62_04565, fabG, BJP62_13905.
trans-Oct-2-enoyl-[acp] <=> Octanoyl-[acp]. Octanoyl-[acp] + NAD+ <=> trans-Oct-2-enoyl-[acp] + NADH + H+ (R04958, EC 1.3.1.9). Catalysed by enoyl-[acyl-carrier protein] reductase I: BJP62_12255, BJP62_07590.
trans-Oct-2-enoyl-[acp] <=> Octanoyl-[acp]. Octanoyl-[acp] + NADP+ <=> trans-Oct-2-enoyl-[acp] + NADPH + H+ (R04959, EC 1.3.1.10). Catalysed by enoyl-[acyl-carrier protein] reductase I: BJP62_12255, BJP62_07590.
Octanoyl-[acp] + Malonyl-[acyl-carrier protein] => 3-Oxodecanoyl-[acp]. Octanoyl-[acp] + Malonyl-[acyl-carrier protein] <=> 3-Oxodecanoyl-[acp] + CO2 + Acyl-carrier protein (R04960, EC 2.3.1.179, 2.3.1.41). Catalysed by 3-oxoacyl-[acyl-carrier-protein] synthase I: BJP62_13915; 3-oxoacyl-[acyl-carrier-protein] synthase II: BJP62_06790, BJP62_13900.
3-Oxodecanoyl-[acp] <=> (3R)-3-Hydroxydecanoyl-[acyl-carrier protein]. (3R)-3-Hydroxydecanoyl-[acyl-carrier protein] + NADP+ <=> 3-Oxodecanoyl-[acp] + NADPH (R04534, EC 1.1.1.100). Catalysed by 3-oxoacyl-[acyl-carrier protein] reductase: BJP62_03455, BJP62_04565, fabG, BJP62_13905.
trans-Dec-2-enoyl-[acp] <=> Decanoyl-[acp]. Decanoyl-[acp] + NAD+ <=> trans-Dec-2-enoyl-[acp] + NADH + H+ (R04961, EC 1.3.1.9). Catalysed by enoyl-[acyl-carrier protein] reductase I: BJP62_12255, BJP62_07590.
trans-Dec-2-enoyl-[acp] <=> Decanoyl-[acp]. Decanoyl-[acp] + NADP+ <=> trans-Dec-2-enoyl-[acp] + NADPH + H+ (R04962, EC 1.3.1.10). Catalysed by enoyl-[acyl-carrier protein] reductase I: BJP62_12255, BJP62_07590.
Decanoyl-[acp] + Malonyl-[acyl-carrier protein] => 3-Oxododecanoyl-[acp]. Decanoyl-[acp] + Malonyl-[acyl-carrier protein] <=> 3-Oxododecanoyl-[acp] + CO2 + Acyl-carrier protein (R04963, EC 2.3.1.179, 2.3.1.41). Catalysed by 3-oxoacyl-[acyl-carrier-protein] synthase I: BJP62_13915; 3-oxoacyl-[acyl-carrier-protein] synthase II: BJP62_06790, BJP62_13900.
3-Oxododecanoyl-[acp] <=> (3R)-3-Hydroxydodecanoyl-[acyl-carrier protein]. (3R)-3-Hydroxydodecanoyl-[acyl-carrier protein] + NADP+ <=> 3-Oxododecanoyl-[acp] + NADPH + H+ (R04964, EC 1.1.1.100). Catalysed by 3-oxoacyl-[acyl-carrier protein] reductase: BJP62_03455, BJP62_04565, fabG, BJP62_13905.
trans-Dodec-2-enoyl-[acp] <=> Dodecanoyl-[acyl-carrier protein]. Dodecanoyl-[acyl-carrier protein] + NAD+ <=> trans-Dodec-2-enoyl-[acp] + NADH + H+ (R04724, EC 1.3.1.9). Catalysed by enoyl-[acyl-carrier protein] reductase I: BJP62_12255, BJP62_07590.
trans-Dodec-2-enoyl-[acp] <=> Dodecanoyl-[acyl-carrier protein]. Dodecanoyl-[acyl-carrier protein] + NADP+ <=> trans-Dodec-2-enoyl-[acp] + NADPH + H+ (R04725, EC 1.3.1.10). Catalysed by enoyl-[acyl-carrier protein] reductase I: BJP62_12255, BJP62_07590.
Dodecanoyl-[acyl-carrier protein] + Malonyl-[acyl-carrier protein] => 3-Oxotetradecanoyl-[acp]. Dodecanoyl-[acyl-carrier protein] + Malonyl-[acyl-carrier protein] <=> 3-Oxotetradecanoyl-[acp] + CO2 + Acyl-carrier protein (R04726, EC 2.3.1.179, 2.3.1.41). Catalysed by 3-oxoacyl-[acyl-carrier-protein] synthase I: BJP62_13915; 3-oxoacyl-[acyl-carrier-protein] synthase II: BJP62_06790, BJP62_13900.
3-Oxotetradecanoyl-[acp] <=> (3R)-3-Hydroxytetradecanoyl-[acyl-carrier protein]. (3R)-3-Hydroxytetradecanoyl-[acyl-carrier protein] + NADP+ <=> 3-Oxotetradecanoyl-[acp] + NADPH + H+ (R04566, EC 1.1.1.100). Catalysed by 3-oxoacyl-[acyl-carrier protein] reductase: BJP62_03455, BJP62_04565, fabG, BJP62_13905.
trans-Tetradec-2-enoyl-[acp] <=> Tetradecanoyl-[acp]. Tetradecanoyl-[acp] + NAD+ <=> trans-Tetradec-2-enoyl-[acp] + NADH + H+ (R04966, EC 1.3.1.9). Catalysed by enoyl-[acyl-carrier protein] reductase I: BJP62_12255, BJP62_07590.
trans-Tetradec-2-enoyl-[acp] <=> Tetradecanoyl-[acp]. Tetradecanoyl-[acp] + NADP+ <=> trans-Tetradec-2-enoyl-[acp] + NADPH + H+ (R04967, EC 1.3.1.10). Catalysed by enoyl-[acyl-carrier protein] reductase I: BJP62_12255, BJP62_07590.
Tetradecanoyl-[acp] + Malonyl-[acyl-carrier protein] => 3-Oxohexadecanoyl-[acp]. Tetradecanoyl-[acp] + Malonyl-[acyl-carrier protein] <=> 3-Oxohexadecanoyl-[acp] + CO2 + Acyl-carrier protein (R04968, EC 2.3.1.179, 2.3.1.41). Catalysed by 3-oxoacyl-[acyl-carrier-protein] synthase I: BJP62_13915; 3-oxoacyl-[acyl-carrier-protein] synthase II: BJP62_06790, BJP62_13900.
3-Oxohexadecanoyl-[acp] <=> (3R)-3-Hydroxypalmitoyl-[acyl-carrier protein]. (3R)-3-Hydroxypalmitoyl-[acyl-carrier protein] + NADP+ <=> 3-Oxohexadecanoyl-[acp] + NADPH + H+ (R04543, EC 1.1.1.100). Catalysed by 3-oxoacyl-[acyl-carrier protein] reductase: BJP62_03455, BJP62_04565, fabG, BJP62_13905.
trans-Hexadec-2-enoyl-[acp] <=> Hexadecanoyl-[acp]. Hexadecanoyl-[acp] + NAD+ <=> trans-Hexadec-2-enoyl-[acp] + NADH + H+ (R04969, EC 1.3.1.9). Catalysed by enoyl-[acyl-carrier protein] reductase I: BJP62_12255, BJP62_07590.
trans-Hexadec-2-enoyl-[acp] <=> Hexadecanoyl-[acp]. Hexadecanoyl-[acp] + NADP+ <=> trans-Hexadec-2-enoyl-[acp] + NADPH + H+ (R04970, EC 1.3.1.10). Catalysed by enoyl-[acyl-carrier protein] reductase I: BJP62_12255, BJP62_07590.
Hexadecanoic acid => Palmitoyl-CoA. ATP + Hexadecanoic acid + CoA <=> AMP + Palmitoyl-CoA + Diphosphate (R01280, EC 6.2.1.3). Catalysed by long-chain-fatty-acid---CoA ligase: BJP62_03110.
Acyl-[acyl-carrier protein] + Malonyl-[acyl-carrier protein] => 3-Oxoacyl-[acyl-carrier protein]. Acyl-[acyl-carrier protein] + Malonyl-[acyl-carrier protein] <=> 3-Oxoacyl-[acyl-carrier protein] + CO2 + Acyl-carrier protein (R02768, EC 2.3.1.179, 2.3.1.41). Catalysed by 3-oxoacyl-[acyl-carrier-protein] synthase I: BJP62_13915; 3-oxoacyl-[acyl-carrier-protein] synthase II: BJP62_06790, BJP62_13900.
3-Oxoacyl-[acyl-carrier protein] <=> (3R)-3-Hydroxyacyl-[acyl-carrier protein]. (3R)-3-Hydroxyacyl-[acyl-carrier protein] + NADP+ <=> 3-Oxoacyl-[acyl-carrier protein] + NADPH + H+ (R02767, EC 1.1.1.100). Catalysed by 3-oxoacyl-[acyl-carrier protein] reductase: BJP62_03455, BJP62_04565, fabG, BJP62_13905.
trans-2,3-Dehydroacyl-[acyl-carrier protein] <=> Acyl-[acyl-carrier protein]. Acyl-[acyl-carrier protein] + NAD+ <=> trans-2,3-Dehydroacyl-[acyl-carrier protein] + NADH + H+ (R01403, EC 1.3.1.9). Catalysed by enoyl-[acyl-carrier protein] reductase I: BJP62_12255, BJP62_07590.
trans-2,3-Dehydroacyl-[acyl-carrier protein] <=> Acyl-[acyl-carrier protein]. Acyl-[acyl-carrier protein] + NADP+ <=> trans-2,3-Dehydroacyl-[acyl-carrier protein] + NADPH + H+ (R01404, EC 1.3.1.10). Catalysed by enoyl-[acyl-carrier protein] reductase I: BJP62_12255, BJP62_07590.
Hexadecanoyl-[acp] + Malonyl-[acyl-carrier protein] => 3-Oxostearoyl-[acp]. Hexadecanoyl-[acp] + Malonyl-[acyl-carrier protein] <=> 3-Oxostearoyl-[acp] + Acyl-carrier protein + CO2 (R07762, EC 2.3.1.179, 2.3.1.41). Catalysed by 3-oxoacyl-[acyl-carrier-protein] synthase I: BJP62_13915; 3-oxoacyl-[acyl-carrier-protein] synthase II: BJP62_06790, BJP62_13900.
3-Oxostearoyl-[acp] <=> (3R)-3-Hydroxyoctadecanoyl-[acyl-carrier protein]. 3-Oxostearoyl-[acp] + NADPH + H+ <=> (3R)-3-Hydroxyoctadecanoyl-[acyl-carrier protein] + NADP+ (R07763, EC 1.1.1.100). Catalysed by 3-oxoacyl-[acyl-carrier protein] reductase: BJP62_03455, BJP62_04565, fabG, BJP62_13905.
(2E)-Octadecenoyl-[acp] <=> Octadecanoyl-[acyl-carrier protein]. (2E)-Octadecenoyl-[acp] + NADH + H+ <=> Octadecanoyl-[acyl-carrier protein] + NAD+ (R07765, EC 1.3.1.9). Catalysed by enoyl-[acyl-carrier protein] reductase I: BJP62_12255, BJP62_07590.
Long-chain fatty acid => Long-chain acyl-CoA. ATP + Long-chain fatty acid + CoA <=> AMP + Diphosphate + Long-chain acyl-CoA (R00390, EC 6.2.1.3). Catalysed by long-chain-fatty-acid---CoA ligase: BJP62_03110.

Compounds on the reference map, across all species:
Acetyl-CoA; Malonyl-CoA; Palmitoyl-CoA; Acyl-[acyl-carrier protein]; Acyl-carrier protein; Hexadecanoic acid; Malonate; Long-chain fatty acid; 3-Oxoacyl-[acyl-carrier protein]; trans-2,3-Dehydroacyl-[acyl-carrier protein]; (9Z)-Octadecenoic acid; Oleoyl-[acyl-carrier protein]; Malonyl-[acyl-carrier protein]; (3R)-3-Hydroxyacyl-[acyl-carrier protein]; Octadecanoic acid; Decanoic acid; Dodecanoic acid; Long-chain acyl-CoA; Acetyl-[acyl-carrier protein]; Octadecanoyl-[acyl-carrier protein]; cis-Dec-3-enoyl-[acp]; But-2-enoyl-[acyl-carrier protein]; (3R)-3-Hydroxybutanoyl-[acyl-carrier protein]; (3R)-3-Hydroxydecanoyl-[acyl-carrier protein]; (3R)-3-Hydroxyoctanoyl-[acyl-carrier protein]; (3R)-3-Hydroxypalmitoyl-[acyl-carrier protein]; (3R)-3-Hydroxytetradecanoyl-[acyl-carrier protein]; Dodecanoyl-[acyl-carrier protein]; Acetoacetyl-[acp]; Butyryl-[acp]; 3-Oxohexanoyl-[acp]; (3R)-3-Hydroxyhexanoyl-[acyl-carrier protein]; trans-Hex-2-enoyl-[acp]; Hexanoyl-[acp]; 3-Oxooctanoyl-[acp]; trans-Oct-2-enoyl-[acp]; Octanoyl-[acp]; 3-Oxodecanoyl-[acp]; trans-Dec-2-enoyl-[acp]; Decanoyl-[acp]; 3-Oxododecanoyl-[acp]; (3R)-3-Hydroxydodecanoyl-[acyl-carrier protein]; trans-Dodec-2-enoyl-[acp]; 3-Oxotetradecanoyl-[acp]; trans-Tetradec-2-enoyl-[acp]; Tetradecanoyl-[acp]; 3-Oxohexadecanoyl-[acp]; trans-Hexadec-2-enoyl-[acp]; Hexadecanoyl-[acp]; Octanoic acid; Tetradecanoic acid; (9Z)-Hexadecenoic acid; 3-Oxostearoyl-[acp]; (3R)-3-Hydroxyoctadecanoyl-[acyl-carrier protein]; (2E)-Octadecenoyl-[acp]; Hexadecenoyl-[acyl-carrier protein]; Long-chain acyl-[acyl-carrier protein]; n-7 Unsaturated acyl-[acyl-carrier protein]

Modules complete in this genome:
beta-Oxidation, acyl-CoA synthesis (M00086)
Fatty acid biosynthesis, initiation (M00082)

Related pathways:
Citrate cycle (TCA cycle); Fatty acid degradation; beta-Alanine metabolism; Glycerolipid metabolism; Glycerophospholipid metabolism; Pyruvate metabolism; Lipoic acid metabolism
